Shigella dysenteriae M131649 (ModelSEED/ProjectNotebooks): Reactions with no subsystem (part 2 of 3)
Organism: Shigella dysenteriae M131649
425 reactions and 252 genes.

133. cysteine synthase (Thiosulfate) (rxn05733), EC 2.5.1.47, 2.5.1.49
   trdrd + O-Acetyl-L-serine + H2S2O3 <-> L-Cysteine + trdox + Acetate + Sulfite  (cytosol)
   Genes: peg_4193

134. protoporphyrinogen oxidase (anaerobic) (rxn09180), EC 1.3.3.4
   ProtoporphyrinogenIX + 3 Fumarate <-> Protoporphyrin + 3 Succinate  (cytosol)
   Genes: peg_6234

135. fumarate reductase (rxn08528), EC 1.3.99.1
   2-Demethylmenaquinol 8 + Fumarate <-> 2-Demethylmenaquinone 8 + Succinate  (cytosol)
   Genes: peg_4885 or peg_4886 or peg_1915 or peg_4887 or peg_3750 or peg_3749 or peg_1914 or peg_4888 or peg_1913 or peg_1912

136. NADH dehydrogenase (demethylmenaquinone-8 & 0 protons) (rxn08976), EC 1.6.5.2, 1.6.5.3
   H+ + 2-Demethylmenaquinone 8 + NADH -> 2-Demethylmenaquinol 8 + NAD  (cytosol)
   Genes: peg_892

137. S-adenosylmethione:2-demethylmenaquinone methyltransferase (rxn10094)
   2-Demethylmenaquinone 8 + S-Adenosyl-L-methionine -> H+ + S-Adenosyl-homocysteine + Menaquinone 8  (cytosol)
   Genes: peg_4097

138. Methyltransferase (rxn11944), EC 2.1.1.-
   H+ + S-Adenosyl-homocysteine + 5-Methyltetrahydropteroyltri-L-glutamate <-> S-Adenosyl-L-methionine + Tetrahydropteroyltri-L-glutamate  (cytosol)
   Genes: peg_4101

139. Biotin synthase (rxn08180), EC 2.8.1.6
   S-Adenosyl-L-methionine + Dethiobiotin + S -> H+ + 5'-Deoxyadenosine + BIOT + L-Methionine  (cytosol)
   Genes: peg_1941

140. NADH dehydrogenase (menaquinone-8 & 0 protons) (rxn08971), EC 1.6.5.3
   H+ + Menaquinone 8 + NADH -> Menaquinol 8 + NAD  (cytosol)
   Genes: peg_892

141. Malate dehydrogenase (menaquinone 8 as acceptor) (rxn08901), EC 1.1.99.16
   L-Malate + Menaquinone 8 -> Oxaloacetate + Menaquinol 8  (cytosol)
   Genes: peg_4488

142. L-Lactate dehydrogenase (menaquinone) (rxn08793), EC 1.1.2.3
   Menaquinone 8 + L-Lactate -> Pyruvate + Menaquinol 8  (cytosol)
   Genes: peg_5567

143. dihydroorotic acid (menaquinone-8) (rxn08336), EC 1.3.3.1
   S-Dihydroorotate + Menaquinone 8 -> Orotate + Menaquinol 8  (cytosol)
   Genes: peg_4540

144. glycerol-3-phosphate acyltransferase (C18:0) (rxn08551), EC 2.3.1.15
   Glycerol-3-phosphate + Octadecanoyl-ACP -> 1-octadecanoyl-sn-glycerol 3-phosphate + ACP  (cytosol)
   Genes: peg_595 or peg_5972 or peg_6282

145. 2-methylbutanoyl-CoA:[acyl-carrier-protein] transferase (rxn05358), EC 2.3.1.0
   ACP + 2-Methylbutyryl-CoA <-> CoA + 2-methylbutyryl-ACP  (cytosol)
   Genes: INITIAL

146. 4-methyl-3-oxo-hexanoyl-ACP:malonyl-[acyl-carrier-protein] C-acyltransferase (decarboxylating) (rxn05359), EC 2.3.1.0
   H+ + 2-methylbutyryl-ACP + Malonyl-acyl-carrierprotein- -> 4-methyl-3-oxo-hexanoyl-ACP + ACP + CO2  (cytosol)
   Genes: peg_5211 and peg_3915

147. 3-methylbutanoyl-CoA:[acyl-carrier-protein] transferase (rxn05383), EC 2.3.1.0
   Isovaleryl-CoA + ACP <-> CoA + isovaleryl-ACP  (cytosol)
   Genes: INITIAL

148. 3-methylbutanoyl-ACP:malonyl-[acyl-carrier-protein] C-acyltransferase (decarboxylating) (rxn05384), EC 2.3.1.0
   H+ + isovaleryl-ACP + Malonyl-acyl-carrierprotein- -> 5-methyl-3-oxo-hexanoyl-ACP + ACP + CO2  (cytosol)
   Genes: peg_5211 and peg_3915

149. 14-methyl-hexa-decanoyl-ACP:[acyl-carrier-protein] transferase (rxn05452), EC 2.3.1.0
   CoA + 14-methyl-hexa-decanoyl-ACP <-> ACP + fa12coa  (cytosol)
   Genes: INITIAL

150. anteisoheptadecanoyl-1-acylglycerol-3-phosphate O-acyltransferase (rxn10215), EC 2.3.1.51
   1-anteisoheptadecanoyl-sn-glycerol 3-phosphate + fa12coa -> CoA + 1,2-dianteisoheptadecanoyl-sn-glycerol 3-phosphate  (cytosol)
   Genes: peg_3327

151. anteisoheptadecanoyl-phosphatidate cytidylyltransferase (rxn10221), EC 2.7.7.41
   1,2-dianteisoheptadecanoyl-sn-glycerol 3-phosphate + CTP <-> PPi + CDP-1,2-dianteisoheptadecanoylglycerol  (cytosol)
   Genes: peg_319

152. anteisoheptadecanoyl-CDPdiacylglycerol-serine O-phosphatidyltransferase (rxn10227), EC 2.7.8.8
   L-Serine + CDP-1,2-dianteisoheptadecanoylglycerol -> H+ + CMP + Dianteisoheptadecanoylphosphatidylserine  (cytosol)
   Genes: peg_2876

153. anteisoheptadecanoyl-phosphatidylserine decarboxylase (rxn10233), EC 4.1.1.65
   2 H+ + Dianteisoheptadecanoylphosphatidylserine <-> Dianteisoheptadecanoylphosphatidylethanolamine + CO2  (cytosol)
   Genes: peg_133

154. anteisoheptadecanoyl-CDPdiacylglycerol:sn-glycerol-3-phosphate 3-phosphatidyltransferase (rxn10260), EC 2.7.8.5
   Glycerol-3-phosphate + CDP-1,2-dianteisoheptadecanoylglycerol <-> CMP + Dianteisoheptadecanoylphosphatidylglycerophosphate  (cytosol)
   Genes: peg_5822 or peg_1672

155. anteisoheptadecanoyl-Phosphatidylglycerophosphate phosphohydrolase (rxn10266), EC 3.1.3.27
   Dianteisoheptadecanoylphosphatidylglycerophosphate + H2O -> H+ + Dianteisoheptadecanoylphosphatidylglycerol + Phosphate  (cytosol)
   Genes: peg_682 or peg_2003

156. anteisoheptadecanoyl-Diacylglycerol kinase (rxn10254), EC 2.7.1.107
   ATP + 1,2-Dianteisoheptadecanoyl-sn-glycerol <-> 1,2-dianteisoheptadecanoyl-sn-glycerol 3-phosphate + ADP  (cytosol)
   Genes: peg_596

157. anteisoheptadecanoyl-glycerol-3-phosphate O-acyltransferase (rxn10206), EC 2.3.1.15
   Glycerol-3-phosphate + fa12coa -> CoA + 1-anteisoheptadecanoyl-sn-glycerol 3-phosphate  (cytosol)
   Genes: peg_595 or peg_5972 or peg_6282

158. 15-methyl-hexa-decanoyl-ACP:[acyl-carrier-protein] transferase (rxn05454), EC 2.3.1.0
   CoA + 15-methyl-hexa-decanoyl-ACP <-> ACP + fa11coa  (cytosol)
   Genes: INITIAL

159. isoheptadecanoyl-1-acylglycerol-3-phosphate O-acyltransferase (rxn10214), EC 2.3.1.51
   1-isoheptadecanoyl-sn-glycerol 3-phosphate + fa11coa -> CoA + 1,2-diisoheptadecanoyl-sn-glycerol 3-phosphate  (cytosol)
   Genes: peg_3327

160. isoheptadecanoyl-phosphatidate cytidylyltransferase (rxn10220), EC 2.7.7.41
   1,2-diisoheptadecanoyl-sn-glycerol 3-phosphate + CTP <-> PPi + CDP-1,2-diisoheptadecanoylglycerol  (cytosol)
   Genes: peg_319

161. isoheptadecanoyl-CDPdiacylglycerol-serine O-phosphatidyltransferase (rxn10226), EC 2.7.8.8
   CDP-1,2-diisoheptadecanoylglycerol + L-Serine -> H+ + CMP + Diisoheptadecanoylphosphatidylserine  (cytosol)
   Genes: peg_2876

162. isoheptadecanoyl-phosphatidylserine decarboxylase (rxn10232), EC 4.1.1.65
   2 H+ + Diisoheptadecanoylphosphatidylserine <-> Diisoheptadecanoylphosphatidylethanolamine + CO2  (cytosol)
   Genes: peg_133

163. isoheptadecanoyl-CDPdiacylglycerol:sn-glycerol-3-phosphate 3-phosphatidyltransferase (rxn10259), EC 2.7.8.5
   Glycerol-3-phosphate + CDP-1,2-diisoheptadecanoylglycerol <-> CMP + Diisoheptadecanoylphosphatidylglycerophosphate  (cytosol)
   Genes: peg_5822 or peg_1672

164. isoheptadecanoyl-Phosphatidylglycerophosphate phosphohydrolase (rxn10265), EC 3.1.3.27
   H2O + Diisoheptadecanoylphosphatidylglycerophosphate -> H+ + Diisoheptadecanoylphosphatidylglycerol + Phosphate  (cytosol)
   Genes: peg_682 or peg_2003

165. isoheptadecanoyl-Diacylglycerol kinase (rxn10253), EC 2.7.1.107
   1,2-Diisoheptadecanoyl-sn-glycerol + ATP <-> 1,2-diisoheptadecanoyl-sn-glycerol 3-phosphate + ADP  (cytosol)
   Genes: peg_596

166. isoheptadecanoyl-glycerol-3-phosphate O-acyltransferase (rxn10205), EC 2.3.1.15
   Glycerol-3-phosphate + fa11coa -> 1-isoheptadecanoyl-sn-glycerol 3-phosphate + CoA  (cytosol)
   Genes: peg_595 or peg_5972 or peg_6282

167. 5-methyl-3-oxo-hexanoyl-ACP:NADP+ oxidoreductase (rxn05385), EC 1.1.1.0
   H+ + 5-methyl-3-oxo-hexanoyl-ACP + NADPH <-> 5-methyl-3-hydroxy-hexanoyl-ACP + NADP  (cytosol)
   Genes: INITIAL

168. 5-methyl-3-hydroxy-hexanoyl-ACP hydro-lyase (rxn05386), EC 4.2.1.0
   5-methyl-3-hydroxy-hexanoyl-ACP <-> H2O + 5-methyl-trans-hex-2-enoyl-ACP  (cytosol)
   Genes: peg_1644

169. 5-methyl-trans-hex-2-enoyl-ACP:NAD+ oxidoreductase (A-specific) (rxn05439), EC 1.3.1.0
   H+ + 5-methyl-trans-hex-2-enoyl-ACP + NADH -> 5-methyl-hexanoyl-ACP + NAD  (cytosol)
   Genes: peg_2340

170. 5-methyl-hexanoyl-ACP:malonyl-[acyl-carrier-protein] C-acyltransferase (decarboxylating) (rxn05388), EC 2.3.1.0
   H+ + 5-methyl-hexanoyl-ACP + Malonyl-acyl-carrierprotein- -> 7-methyl-3-oxo-octanoyl-ACP + ACP + CO2  (cytosol)
   Genes: peg_5211 and peg_3915

171. 7-methyl-3-oxo-octanoyl-ACP:NADP+ oxidoreductase (rxn05389), EC 1.1.1.0
   H+ + 7-methyl-3-oxo-octanoyl-ACP + NADPH <-> 7-methyl-3-hydroxy-octanoyl-ACP + NADP  (cytosol)
   Genes: INITIAL

172. 7-methyl-3-hydroxy-octanoyl-ACP hydro-lyase (rxn05390), EC 4.2.1.0
   7-methyl-3-hydroxy-octanoyl-ACP <-> H2O + 7-methyl-trans-oct-2-enoyl-ACP  (cytosol)
   Genes: peg_1644

173. 7-methyl-trans-oct-2-enoyl-ACP:NAD+ oxidoreductase (A-specific) (rxn05440), EC 1.3.1.0
   H+ + 7-methyl-trans-oct-2-enoyl-ACP + NADH -> 7-methyl-octanoyl-ACP + NAD  (cytosol)
   Genes: peg_2340

174. 7-methyl-octanoyl-ACP:malonyl-[acyl-carrier-protein] C-acyltransferase (decarboxylating) (rxn05392), EC 2.3.1.0
   H+ + 7-methyl-octanoyl-ACP + Malonyl-acyl-carrierprotein- -> 9-methyl-3-oxo-decanoyl-ACP + ACP + CO2  (cytosol)
   Genes: peg_5211 and peg_3915

175. 9-methyl-3-oxo-decanoyl-ACP:NADP+ oxidoreductase (rxn05393), EC 1.1.1.0
   H+ + 9-methyl-3-oxo-decanoyl-ACP + NADPH <-> NADP + 9-methyl-3-hydroxy-decanoyl-ACP  (cytosol)
   Genes: INITIAL

176. 9-methyl-3-hydroxy-decanoyl-ACP hydro-lyase (rxn05394), EC 4.2.1.0
   9-methyl-3-hydroxy-decanoyl-ACP <-> H2O + 9-methyl-trans-dec-2-enoyl-ACP  (cytosol)
   Genes: peg_1644

177. 9-methyl-trans-dec-2-enoyl-ACP:NAD+ oxidoreductase (A-specific) (rxn05441), EC 1.3.1.0
   H+ + NADH + 9-methyl-trans-dec-2-enoyl-ACP -> 9-methyl-decanoyl-ACP + NAD  (cytosol)
   Genes: peg_2340

178. 9-methyl-decanoyl-ACP:malonyl-[acyl-carrier-protein] C-acyltransferase (decarboxylating) (rxn05396), EC 2.3.1.0
   H+ + 9-methyl-decanoyl-ACP + Malonyl-acyl-carrierprotein- -> 11-methyl-3-oxo-dodecanoyl-ACP + ACP + CO2  (cytosol)
   Genes: peg_5211 and peg_3915

179. 11-methyl-3-oxo-dodecanoyl-ACP:NADP+ oxidoreductase (rxn05397), EC 1.1.1.0
   H+ + 11-methyl-3-oxo-dodecanoyl-ACP + NADPH <-> NADP + 11-methyl-3-hydroxy-dodecanoyl-ACP  (cytosol)
   Genes: INITIAL

180. 11-methyl-3-hydroxy-dodecanoyl-ACP hydro-lyase (rxn05398), EC 4.2.1.0
   11-methyl-3-hydroxy-dodecanoyl-ACP <-> 11-methyl-trans-dodec-2-enoyl-ACP + H2O  (cytosol)
   Genes: peg_1644

181. 11-methyl-trans-dodec-2-enoyl-ACP:NAD+ oxidoreductase (A-specific) (rxn05442), EC 1.3.1.0
   H+ + 11-methyl-trans-dodec-2-enoyl-ACP + NADH -> 11-methyl-dodecanoyl-ACP + NAD  (cytosol)
   Genes: peg_2340

182. 11-methyl-dodecanoyl-ACP:malonyl-[acyl-carrier-protein] C-acyltransferase (decarboxylating) (rxn05400), EC 2.3.1.0
   H+ + 11-methyl-dodecanoyl-ACP + Malonyl-acyl-carrierprotein- -> 13-methyl-3-oxo-tetra-decanoyl-ACP + ACP + CO2  (cytosol)
   Genes: peg_5211 and peg_3915

183. 13-methyl-3-oxo-tetra-decanoyl-ACP:NADP+ oxidoreductase (rxn05401), EC 1.1.1.0
   H+ + 13-methyl-3-oxo-tetra-decanoyl-ACP + NADPH <-> 13-methyl-3-hydroxy-tetra-decanoyl-ACP + NADP  (cytosol)
   Genes: INITIAL

184. 13-methyl-3-hydroxy-tetra-decanoyl-ACP hydro-lyase (rxn05402), EC 4.2.1.0
   13-methyl-3-hydroxy-tetra-decanoyl-ACP <-> H2O + 13-methyl-trans-tetra-dec-2-enoyl-ACP  (cytosol)
   Genes: peg_1644

185. 13-methyl-trans-tetra-dec-2-enoyl-ACP:NAD+ oxidoreductase (A-specific) (rxn05443), EC 1.3.1.0
   H+ + NADH + 13-methyl-trans-tetra-dec-2-enoyl-ACP -> 13-methyl-tetra-decanoyl-ACP + NAD  (cytosol)
   Genes: peg_2340

186. 13-methyl-tetra-decanoyl-ACP:malonyl-[acyl-carrier-protein] C-acyltransferase (decarboxylating) (rxn05404), EC 2.3.1.0
   H+ + 13-methyl-tetra-decanoyl-ACP + Malonyl-acyl-carrierprotein- -> ACP + 15-methyl-3-oxo-hexa-decanoyl-ACP + CO2  (cytosol)
   Genes: peg_5211 and peg_3915

187. 15-methyl-3-oxo-hexa-decanoyl-ACP:NADP+ oxidoreductase (rxn05405), EC 1.1.1.0
   H+ + 15-methyl-3-oxo-hexa-decanoyl-ACP + NADPH <-> 15-methyl-3-hydroxy-hexa-decanoyl-ACP + NADP  (cytosol)
   Genes: INITIAL

188. 15-methyl-3-hydroxy-hexa-decanoyl-ACP hydro-lyase (rxn05406), EC 4.2.1.0
   15-methyl-3-hydroxy-hexa-decanoyl-ACP <-> H2O + 15-methyl-trans-hexa-dec-2-enoyl-ACP  (cytosol)
   Genes: peg_1644

189. 15-methyl-trans-hexa-dec-2-enoyl-ACP:NAD+ oxidoreductase (A-specific) (rxn05444), EC 1.3.1.0
   H+ + NADH + 15-methyl-trans-hexa-dec-2-enoyl-ACP -> 15-methyl-hexa-decanoyl-ACP + NAD  (cytosol)
   Genes: peg_2340

190. 4-methyl-3-oxo-hexanoyl-ACP:NADP+ oxidoreductase (rxn05360), EC 1.1.1.0
   H+ + 4-methyl-3-oxo-hexanoyl-ACP + NADPH <-> NADP + 4-methyl-3-hydroxy-hexanoyl-ACP  (cytosol)
   Genes: INITIAL

191. 4-methyl-3-hydroxy-hexanoyl-ACP hydro-lyase (rxn05361), EC 4.2.1.0
   4-methyl-3-hydroxy-hexanoyl-ACP <-> 4-methyl-trans-hex-2-enoyl-ACP + H2O  (cytosol)
   Genes: peg_1644

192. 4-methyl-trans-hex-2-enoyl-ACP:NAD+ oxidoreductase (A-specific) (rxn05433), EC 1.3.1.0
   4-methyl-trans-hex-2-enoyl-ACP + H+ + NADH -> 4-methyl-hexanoyl-ACP + NAD  (cytosol)
   Genes: peg_2340

193. 4-methyl-hexanoyl-ACP:malonyl-[acyl-carrier-protein] C-acyltransferase (decarboxylating) (rxn05363), EC 2.3.1.0
   H+ + 4-methyl-hexanoyl-ACP + Malonyl-acyl-carrierprotein- -> ACP + 6-methyl-3-oxo-octanoyl-ACP + CO2  (cytosol)
   Genes: peg_5211 and peg_3915

194. 6-methyl-3-oxo-octanoyl-ACP:NADP+ oxidoreductase (rxn05364), EC 1.1.1.0
   H+ + 6-methyl-3-oxo-octanoyl-ACP + NADPH <-> 6-methyl-3-hydroxy-octanoyl-ACP + NADP  (cytosol)
   Genes: INITIAL

195. 6-methyl-3-hydroxy-octanoyl-ACP hydro-lyase (rxn05365), EC 4.2.1.0
   6-methyl-3-hydroxy-octanoyl-ACP <-> H2O + 6-methyl-trans-oct-2-enoyl-ACP  (cytosol)
   Genes: peg_1644

196. 6-methyl-trans-oct-2-enoyl-ACP:NAD+ oxidoreductase (A-specific) (rxn05434), EC 1.3.1.0
   H+ + NADH + 6-methyl-trans-oct-2-enoyl-ACP -> 6-methyl-octanoyl-ACP + NAD  (cytosol)
   Genes: peg_2340

197. 6-methyl-octanoyl-ACP:malonyl-[acyl-carrier-protein] C-acyltransferase (decarboxylating) (rxn05367), EC 2.3.1.0
   H+ + 6-methyl-octanoyl-ACP + Malonyl-acyl-carrierprotein- -> ACP + 8-methyl-3-oxo-decanoyl-ACP + CO2  (cytosol)
   Genes: peg_5211 and peg_3915

198. 8-methyl-3-oxo-decanoyl-ACP:NADP+ oxidoreductase (rxn05368), EC 1.1.1.0
   H+ + 8-methyl-3-oxo-decanoyl-ACP + NADPH <-> 8-methyl-3-hydroxy-decanoyl-ACP + NADP  (cytosol)
   Genes: INITIAL

199. 8-methyl-3-hydroxy-decanoyl-ACP hydro-lyase (rxn05369), EC 4.2.1.0
   8-methyl-3-hydroxy-decanoyl-ACP <-> H2O + 8-methyl-trans-dec-2-enoyl-ACP  (cytosol)
   Genes: peg_1644

200. 8-methyl-trans-dec-2-enoyl-ACP:NAD+ oxidoreductase (A-specific) (rxn05435), EC 1.3.1.0
   H+ + NADH + 8-methyl-trans-dec-2-enoyl-ACP -> 8-methyl-decanoyl-ACP + NAD  (cytosol)
   Genes: peg_2340

201. 8-methyl-decanoyl-ACP:malonyl-[acyl-carrier-protein] C-acyltransferase (decarboxylating) (rxn05371), EC 2.3.1.0
   H+ + 8-methyl-decanoyl-ACP + Malonyl-acyl-carrierprotein- -> 10-methyl-3-oxo-dodecanoyl-ACP + ACP + CO2  (cytosol)
   Genes: peg_5211 and peg_3915

202. 10-methyl-3-oxo-dodecanoyl-ACP:NADP+ oxidoreductase (rxn05372), EC 1.1.1.0
   H+ + 10-methyl-3-oxo-dodecanoyl-ACP + NADPH <-> 10-methyl-3-hydroxy-dodecanoyl-ACP + NADP  (cytosol)
   Genes: INITIAL

203. 10-methyl-3-hydroxy-dodecanoyl-ACP hydro-lyase (rxn05373), EC 4.2.1.0
   10-methyl-3-hydroxy-dodecanoyl-ACP <-> 10-methyl-trans-dodec-2-enoyl-ACP + H2O  (cytosol)
   Genes: peg_1644

204. 10-methyl-trans-dodec-2-enoyl-ACP:NAD+ oxidoreductase (A-specific) (rxn05436), EC 1.3.1.0
   H+ + 10-methyl-trans-dodec-2-enoyl-ACP + NADH -> 10-methyl-dodecanoyl-ACP + NAD  (cytosol)
   Genes: peg_2340

205. 10-methyl-dodecanoyl-ACP:malonyl-[acyl-carrier-protein] C-acyltransferase (decarboxylating) (rxn05375), EC 2.3.1.0
   H+ + 10-methyl-dodecanoyl-ACP + Malonyl-acyl-carrierprotein- -> ACP + 12-methyl-3-oxo-tetra-decanoyl-ACP + CO2  (cytosol)
   Genes: peg_5211 and peg_3915

206. 12-methyl-3-oxo-tetra-decanoyl-ACP:NADP+ oxidoreductase (rxn05376), EC 1.1.1.0
   H+ + 12-methyl-3-oxo-tetra-decanoyl-ACP + NADPH <-> 12-methyl-3-hydroxy-tetra-decanoyl-ACP + NADP  (cytosol)
   Genes: INITIAL

207. 12-methyl-3-hydroxy-tetra-decanoyl-ACP hydro-lyase (rxn05377), EC 4.2.1.0
   12-methyl-3-hydroxy-tetra-decanoyl-ACP <-> H2O + 12-methyl-trans-tetra-dec-2-enoyl-ACP  (cytosol)
   Genes: peg_1644

208. 12-methyl-trans-tetra-dec-2-enoyl-ACP:NAD+ oxidoreductase (A-specific) (rxn05437), EC 1.3.1.0
   H+ + NADH + 12-methyl-trans-tetra-dec-2-enoyl-ACP -> 12-methyl-tetra-decanoyl-ACP + NAD  (cytosol)
   Genes: peg_2340

209. 12-methyl-tetra-decanoyl-ACP:malonyl-[acyl-carrier-protein] C-acyltransferase (decarboxylating) (rxn05379), EC 2.3.1.0
   H+ + 12-methyl-tetra-decanoyl-ACP + Malonyl-acyl-carrierprotein- -> ACP + 14-methyl-3-oxo-hexa-decanoyl-ACP + CO2  (cytosol)
   Genes: peg_5211 and peg_3915

210. 14-methyl-3-oxo-hexa-decanoyl-ACP:NADP+ oxidoreductase (rxn05380), EC 1.1.1.0
   H+ + 14-methyl-3-oxo-hexa-decanoyl-ACP + NADPH <-> 14-methyl-3-hydroxy-hexa-decanoyl-ACP + NADP  (cytosol)
   Genes: INITIAL

211. 14-methyl-3-hydroxy-hexa-decanoyl-ACP hydro-lyase (rxn05381), EC 4.2.1.0
   14-methyl-3-hydroxy-hexa-decanoyl-ACP <-> H2O + 14-methyl-trans-hexa-dec-2-enoyl-ACP  (cytosol)
   Genes: peg_1644

212. 14-methyl-trans-hexa-dec-2-enoyl-ACP:NAD+ oxidoreductase (A-specific) (rxn05438), EC 1.3.1.0
   H+ + NADH + 14-methyl-trans-hexa-dec-2-enoyl-ACP -> 14-methyl-hexa-decanoyl-ACP + NAD  (cytosol)
   Genes: peg_2340

213. 1-octadecanoyl-sn-glycerol 3-phosphate O-acyltransferase (n-C18:0) (rxn08088), EC 2.3.1.51
   1-octadecanoyl-sn-glycerol 3-phosphate + Octadecanoyl-ACP -> 1,2-dioctadecanoyl-sn-glycerol 3-phosphate + ACP  (cytosol)
   Genes: peg_3327

214. diacylglycerol kinase (n-C18:0) (rxn08299), EC 2.7.1.107
   1,2-Diacyl-sn-glycerol dioctadecanoyl + ATP <-> 1,2-dioctadecanoyl-sn-glycerol 3-phosphate + ADP  (cytosol)
   Genes: peg_596

215. CDP-diacylglycerol synthetase (n-C18:0) (rxn08311), EC 2.7.7.41
   1,2-dioctadecanoyl-sn-glycerol 3-phosphate + CTP <-> PPi + CDP-1,2-dioctadecanoylglycerol  (cytosol)
   Genes: peg_319

216. CDP-Diacylglycerol pyrophostatase (n-C18:0) (rxn08204), EC 3.6.1.26
   H2O + CDP-1,2-dioctadecanoylglycerol -> CMP + 1,2-dioctadecanoyl-sn-glycerol 3-phosphate  (cytosol)
   Genes: peg_3974 or peg_6077

217. Phosphatidylserine syntase (n-C18:0) (rxn09210), EC 2.7.8.8
   L-Serine + CDP-1,2-dioctadecanoylglycerol -> H+ + CMP + phosphatidylserine dioctadecanoyl  (cytosol)
   Genes: peg_2876

218. Phosphatidylserine decarboxylase (n-C18:0) (rxn09202), EC 4.1.1.65
   2 H+ + phosphatidylserine dioctadecanoyl <-> phosphatidylethanolamine dioctadecanoyl + CO2  (cytosol)
   Genes: peg_133

219. stearoyl-1-acylglycerol-3-phosphate O-acyltransferase (rxn10213), EC 2.3.1.51
   1-octadecanoyl-sn-glycerol 3-phosphate + strcoa -> CoA + 1,2-dioctadecanoyl-sn-glycerol 3-phosphate  (cytosol)
   Genes: peg_3327

220. Lysophospholipase L1 (2-acylglycerophosphotidate, n-C18:0) (periplasm) (rxn08801), EC 3.1.1.5
   1-octadecanoyl-sn-glycerol 3-phosphate + H2O <-> H+ + ocdca + Glycerol-3-phosphate  (cytosol)
   Genes: peg_4105

221. glycerol-3-phosphate acyltransferase (C16:1) (rxn08550), EC 2.3.1.15
   Glycerol-3-phosphate + Hexadecenoyl-ACP -> ACP + 1-hexadec-9-enoyl-sn-glycerol 3-phosphate  (cytosol)
   Genes: peg_595 or peg_5972 or peg_6282

222. 1-hexadec-7-enoyl-sn-glycerol 3-phosphate O-acyltransferase (n-C16:1) (rxn08087), EC 2.3.1.51
   Hexadecenoyl-ACP + 1-hexadec-9-enoyl-sn-glycerol 3-phosphate -> 1,2-dihexadec-9-enoyl-sn-glycerol 3-phosphate + ACP  (cytosol)
   Genes: peg_3327

223. CDP-diacylglycerol synthetase (n-C16:1) (rxn08310), EC 2.7.7.41
   1,2-dihexadec-9-enoyl-sn-glycerol 3-phosphate + CTP <-> CDP-1,2-dihexadec-9-enoylglycerol + PPi  (cytosol)
   Genes: peg_319

224. CDP-Diacylglycerol pyrophostatase (n-C16:1) (rxn08203), EC 3.6.1.26
   CDP-1,2-dihexadec-9-enoylglycerol + H2O -> CMP + 1,2-dihexadec-9-enoyl-sn-glycerol 3-phosphate  (cytosol)
   Genes: peg_3974 or peg_6077

225. Phosphatidylserine syntase (n-C16:1) (rxn09209), EC 2.7.8.8
   CDP-1,2-dihexadec-9-enoylglycerol + L-Serine -> H+ + CMP + phosphatidylserine dihexadec-9-enoyl  (cytosol)
   Genes: peg_2876

226. Phosphatidylserine decarboxylase (n-C16:1) (rxn09201), EC 4.1.1.65
   2 H+ + phosphatidylserine dihexadec-9-enoyl <-> phosphatidylethanolamine dihexadec-9enoyl + CO2  (cytosol)
   Genes: peg_133

227. Lysophospholipase L1 (2-acylglycerophosphotidate, n-C16:1) (periplasm) (rxn08800), EC 3.1.1.5
   H2O + 1-hexadec-9-enoyl-sn-glycerol 3-phosphate <-> H+ + hexadecenoate + Glycerol-3-phosphate  (cytosol)
   Genes: peg_4105

228. glycerol-3-phosphate acyltransferase (C18:1) (rxn08552), EC 2.3.1.15
   Glycerol-3-phosphate + Octadecenoyl-ACP -> ACP + 1-octadec-11-enoyl-sn-glycerol 3-phosphate  (cytosol)
   Genes: peg_595 or peg_5972 or peg_6282

229. 1-octadec-7-enoyl-sn-glycerol 3-phosphate O-acyltransferase (n-C18:1) (rxn08089), EC 2.3.1.51
   Octadecenoyl-ACP + 1-octadec-11-enoyl-sn-glycerol 3-phosphate -> ACP + 1,2-dioctadec-11-enoyl-sn-glycerol 3-phosphate  (cytosol)
   Genes: peg_3327

230. CDP-diacylglycerol synthetase (n-C18:1) (rxn08312), EC 2.7.7.41
   1,2-dioctadec-11-enoyl-sn-glycerol 3-phosphate + CTP <-> PPi + CDP-1,2-dioctadec-11-enoylglycerol  (cytosol)
   Genes: peg_319

231. CDP-Diacylglycerol pyrophostatase (n-C18:1) (rxn08205), EC 3.6.1.26
   H2O + CDP-1,2-dioctadec-11-enoylglycerol -> CMP + 1,2-dioctadec-11-enoyl-sn-glycerol 3-phosphate  (cytosol)
   Genes: peg_3974 or peg_6077

232. diacylglycerol kinase (n-C18:1) (rxn08300), EC 2.7.1.107
   1,2-Diacyl-sn-glycerol dioctadec-11-enoyl + ATP <-> 1,2-dioctadec-11-enoyl-sn-glycerol 3-phosphate + ADP  (cytosol)
   Genes: peg_596

233. Phosphatidylserine syntase (n-C18:1) (rxn09211), EC 2.7.8.8
   CDP-1,2-dioctadec-11-enoylglycerol + L-Serine -> H+ + CMP + phosphatidylserine dioctadec-11-enoyl  (cytosol)
   Genes: peg_2876

234. Phosphatidylserine decarboxylase (n-C18:1) (rxn09203), EC 4.1.1.65
   2 H+ + phosphatidylserine dioctadec-11-enoyl <-> phosphatidylethanolamine dioctadec-11-enoyl + CO2  (cytosol)
   Genes: peg_133

235. Lysophospholipase L1 (2-acylglycerophosphotidate, n-C18:1) (periplasm) (rxn08802), EC 3.1.1.5
   H2O + 1-octadec-11-enoyl-sn-glycerol 3-phosphate <-> H+ + octadecenoate + Glycerol-3-phosphate  (cytosol)
   Genes: peg_4105

236. glycerol-3-phosphate acyltransferase (C12:0) (rxn08546), EC 2.3.1.15
   Glycerol-3-phosphate + Dodecanoyl-ACP -> ACP + 1-dodecanoyl-sn-glycerol 3-phosphate  (cytosol)
   Genes: peg_595 or peg_5972 or peg_6282

237. 1-tetradecanoyl-sn-glycerol 3-phosphate O-acyltransferase (n-C12:0) (rxn08083), EC 2.3.1.51
   Dodecanoyl-ACP + 1-dodecanoyl-sn-glycerol 3-phosphate -> ACP + 1,2-didodecanoyl-sn-glycerol 3-phosphate  (cytosol)
   Genes: peg_3327

238. diacylglycerol kinase (n-C12:0) (rxn08294), EC 2.7.1.107
   ATP + 1,2-Diacyl-sn-glycerol didodecanoyl <-> 1,2-didodecanoyl-sn-glycerol 3-phosphate + ADP  (cytosol)
   Genes: peg_596

239. CDP-diacylglycerol synthetase (n-C12:0) (rxn08306), EC 2.7.7.41
   1,2-didodecanoyl-sn-glycerol 3-phosphate + CTP <-> PPi + CDP-1,2-didodecanoylglycerol  (cytosol)
   Genes: peg_319

240. Phosphatidylserine syntase (n-C12:0) (rxn09205), EC 2.7.8.8
   L-Serine + CDP-1,2-didodecanoylglycerol -> H+ + phosphatidylserine didodecanoyl + CMP  (cytosol)
   Genes: peg_2876

241. Phosphatidylserine decarboxylase (n-C12:0) (rxn09197), EC 4.1.1.65
   2 H+ + phosphatidylserine didodecanoyl <-> CO2 + phosphatidylethanolamine didodecanoyl  (cytosol)
   Genes: peg_133

242. CDP-Diacylglycerol pyrophostatase (n-C12:0) (rxn08199), EC 3.6.1.26
   H2O + CDP-1,2-didodecanoylglycerol -> CMP + 1,2-didodecanoyl-sn-glycerol 3-phosphate  (cytosol)
   Genes: peg_3974 or peg_6077

243. glycerol-3-phosphate acyltransferase (C14:1) (rxn08548), EC 2.3.1.15
   Tetradecenoyl-ACP + Glycerol-3-phosphate -> 1-tetradec-7-enoyl-sn-glycerol 3-phosphate + ACP  (cytosol)
   Genes: peg_595 or peg_5972 or peg_6282

244. 1-tetradec-7-enoyl-sn-glycerol 3-phosphate O-acyltransferase (n-C14:1) (rxn08085), EC 2.3.1.51
   1-tetradec-7-enoyl-sn-glycerol 3-phosphate + Tetradecenoyl-ACP -> 1,2-ditetradec-7-enoyl-sn-glycerol 3-phosphate + ACP  (cytosol)
   Genes: peg_3327

245. diacylglycerol kinase (n-C14:1) (rxn08296), EC 2.7.1.107
   1,2-Diacyl-sn-glycerol ditetradec-7-enoyl + ATP <-> 1,2-ditetradec-7-enoyl-sn-glycerol 3-phosphate + ADP  (cytosol)
   Genes: peg_596

246. CDP-diacylglycerol synthetase (n-C14:1) (rxn08308), EC 2.7.7.41
   1,2-ditetradec-7-enoyl-sn-glycerol 3-phosphate + CTP <-> CDP-1,2-ditetradec-7-enoylglycerol + PPi  (cytosol)
   Genes: peg_319

247. CDP-Diacylglycerol pyrophostatase (n-C14:1) (rxn08201), EC 3.6.1.26
   CDP-1,2-ditetradec-7-enoylglycerol + H2O -> CMP + 1,2-ditetradec-7-enoyl-sn-glycerol 3-phosphate  (cytosol)
   Genes: peg_3974 or peg_6077

248. Phosphatidylserine syntase (n-C14:1) (rxn09207), EC 2.7.8.8
   CDP-1,2-ditetradec-7-enoylglycerol + L-Serine -> H+ + CMP + phosphatidylserine ditetradec-7-enoyl  (cytosol)
   Genes: peg_2876

249. Phosphatidylserine decarboxylase (n-C14:1) (rxn09199), EC 4.1.1.65
   2 H+ + phosphatidylserine ditetradec-7-enoyl <-> phosphatidylethanolamine ditetradec-7-enoyl + CO2  (cytosol)
   Genes: peg_133

250. glycerol-3-phosphate acyltransferase (C14:0) (rxn08547), EC 2.3.1.15
   Glycerol-3-phosphate + Myristoyl-ACP -> 1-tetradecanoyl-sn-glycerol 3-phosphate + ACP  (cytosol)
   Genes: peg_595 or peg_5972 or peg_6282

251. 1-tetradecanoyl-sn-glycerol 3-phosphate O-acyltransferase (n-C14:0) (rxn08084), EC 2.3.1.51
   1-tetradecanoyl-sn-glycerol 3-phosphate + Myristoyl-ACP -> 1,2-ditetradecanoyl-sn-glycerol 3-phosphate + ACP  (cytosol)
   Genes: peg_3327

252. diacylglycerol kinase (n-C14:0) (rxn08295), EC 2.7.1.107
   ATP + 1,2-Diacyl-sn-glycerol ditetradecanoyl <-> 1,2-ditetradecanoyl-sn-glycerol 3-phosphate + ADP  (cytosol)
   Genes: peg_596

253. CDP-diacylglycerol synthetase (n-C14:0) (rxn08307), EC 2.7.7.41
   1,2-ditetradecanoyl-sn-glycerol 3-phosphate + CTP <-> PPi + CDP-1,2-ditetradecanoylglycerol  (cytosol)
   Genes: peg_319

254. CDP-Diacylglycerol pyrophostatase (n-C14:0) (rxn08200), EC 3.6.1.26
   H2O + CDP-1,2-ditetradecanoylglycerol -> CMP + 1,2-ditetradecanoyl-sn-glycerol 3-phosphate  (cytosol)
   Genes: peg_3974 or peg_6077

255. Phosphatidylserine syntase (n-C14:0) (rxn09206), EC 2.7.8.8
   CDP-1,2-ditetradecanoylglycerol + L-Serine -> H+ + CMP + phosphatidylserine ditetradecanoyl  (cytosol)
   Genes: peg_2876

256. Phosphatidylserine decarboxylase (n-C14:0) (rxn09198), EC 4.1.1.65
   2 H+ + phosphatidylserine ditetradecanoyl <-> phosphatidylethanolamine ditetradecanoyl + CO2  (cytosol)
   Genes: peg_133

257. myristoyl-1-acylglycerol-3-phosphate O-acyltransferase (rxn10212), EC 2.3.1.51
   1-tetradecanoyl-sn-glycerol 3-phosphate + Myristoyl-CoA -> CoA + 1,2-ditetradecanoyl-sn-glycerol 3-phosphate  (cytosol)
   Genes: peg_3327

258. glycerol-3-phosphate acyltransferase (C16:0) (rxn08549), EC 2.3.1.15
   Glycerol-3-phosphate + Palmitoyl-ACP -> 1-hexadecanoyl-sn-glycerol 3-phosphate + ACP  (cytosol)
   Genes: peg_595 or peg_5972 or peg_6282

259. 1-hexadecanoyl-sn-glycerol 3-phosphate O-acyltransferase (n-C16:0) (rxn08086), EC 2.3.1.51
   1-hexadecanoyl-sn-glycerol 3-phosphate + Palmitoyl-ACP -> 1,2-dihexadecanoyl-sn-glycerol 3-phosphate + ACP  (cytosol)
   Genes: peg_3327

260. diacylglycerol kinase (n-C16:0) (rxn08297), EC 2.7.1.107
   1,2-Diacyl-sn-glycerol dihexadecanoyl + ATP <-> 1,2-dihexadecanoyl-sn-glycerol 3-phosphate + ADP  (cytosol)
   Genes: peg_596

261. CDP-diacylglycerol synthetase (n-C16:0) (rxn08309), EC 2.7.7.41
   1,2-dihexadecanoyl-sn-glycerol 3-phosphate + CTP <-> PPi + CDP-1,2-dihexadecanoylglycerol  (cytosol)
   Genes: peg_319

262. CDP-Diacylglycerol pyrophostatase (n-C16:0) (rxn08202), EC 3.6.1.26
   H2O + CDP-1,2-dihexadecanoylglycerol -> CMP + 1,2-dihexadecanoyl-sn-glycerol 3-phosphate  (cytosol)
   Genes: peg_3974 or peg_6077

263. Phosphatidylserine syntase (n-C16:0) (rxn09208), EC 2.7.8.8
   L-Serine + CDP-1,2-dihexadecanoylglycerol -> H+ + CMP + phosphatidylserine dihexadecanoyl  (cytosol)
   Genes: peg_2876

264. Phosphatidylserine decarboxylase (n-C16:0) (rxn09200), EC 4.1.1.65
   2 H+ + phosphatidylserine dihexadecanoyl <-> phosphatidylethanolamine dihexadecanoyl + CO2  (cytosol)
   Genes: peg_133

265. palmitoyl-1-acylglycerol-3-phosphate O-acyltransferase (rxn10211), EC 2.3.1.51
   1-hexadecanoyl-sn-glycerol 3-phosphate + Palmitoyl-CoA -> CoA + 1,2-dihexadecanoyl-sn-glycerol 3-phosphate  (cytosol)
   Genes: peg_3327

266. isohexadecanoyl-glycerol-3-phosphate O-acyltransferase (rxn10210), EC 2.3.1.15
   Glycerol-3-phosphate + fa6coa -> 1-isohexadecanoyl-sn-glycerol 3-phosphate + CoA  (cytosol)
   Genes: peg_595 or peg_5972 or peg_6282

267. isohexadecanoyl-1-acylglycerol-3-phosphate O-acyltransferase (rxn10219), EC 2.3.1.51
   1-isohexadecanoyl-sn-glycerol 3-phosphate + fa6coa -> CoA + 1,2-diisohexadecanoyl-sn-glycerol 3-phosphate  (cytosol)
   Genes: peg_3327

268. isohexadecanoyl-phosphatidate cytidylyltransferase (rxn10225), EC 2.7.7.41
   1,2-diisohexadecanoyl-sn-glycerol 3-phosphate + CTP <-> PPi + CDP-1,2-diisohexadecanoylglycerol  (cytosol)
   Genes: peg_319

269. isohexadecanoyl-CDPdiacylglycerol-serine O-phosphatidyltransferase (rxn10231), EC 2.7.8.8
   L-Serine + CDP-1,2-diisohexadecanoylglycerol -> H+ + CMP + Diisohexadecanoylphosphatidylserine  (cytosol)
   Genes: peg_2876

270. isohexadecanoyl-phosphatidylserine decarboxylase (rxn10237), EC 4.1.1.65
   2 H+ + Diisohexadecanoylphosphatidylserine <-> Diisohexadecanoylphosphatidylethanolamine + CO2  (cytosol)
   Genes: peg_133

271. isohexadecanoyl-CDPdiacylglycerol:sn-glycerol-3-phosphate 3-phosphatidyltransferase (rxn10264), EC 2.7.8.5
   Glycerol-3-phosphate + CDP-1,2-diisohexadecanoylglycerol <-> Diisohexadecanoylphosphatidylglycerophosphate + CMP  (cytosol)
   Genes: peg_5822 or peg_1672

272. isohexadecanoyl-Phosphatidylglycerophosphate phosphohydrolase (rxn10270), EC 3.1.3.27
   Diisohexadecanoylphosphatidylglycerophosphate + H2O -> H+ + Phosphate + Diisohexadecanoylphosphatidylglycerol  (cytosol)
   Genes: peg_682 or peg_2003

273. isohexadecanoyl-Diacylglycerol kinase (rxn10258), EC 2.7.1.107
   ATP + 1,2-Diisohexadecanoyl-sn-glycerol <-> 1,2-diisohexadecanoyl-sn-glycerol 3-phosphate + ADP  (cytosol)
   Genes: peg_596

274. myristoyl-glycerol-3-phosphate O-acyltransferase (rxn10203), EC 2.3.1.15
   Glycerol-3-phosphate + Myristoyl-CoA -> CoA + 1-tetradecanoyl-sn-glycerol 3-phosphate  (cytosol)
   Genes: peg_595 or peg_5972 or peg_6282

275. palmitoyl-glycerol-3-phosphate O-acyltransferase (rxn10202), EC 2.3.1.15
   Glycerol-3-phosphate + Palmitoyl-CoA -> CoA + 1-hexadecanoyl-sn-glycerol 3-phosphate  (cytosol)
   Genes: peg_595 or peg_5972 or peg_6282

276. anteisopentadecanoyl-glycerol-3-phosphate O-acyltransferase (rxn10209), EC 2.3.1.15
   fa4coa + Glycerol-3-phosphate -> CoA + 1-anteisopentadecanoyl-sn-glycerol 3-phosphate  (cytosol)
   Genes: peg_595 or peg_5972 or peg_6282

277. anteisopentadecanoyl-1-acylglycerol-3-phosphate O-acyltransferase (rxn10218), EC 2.3.1.51
   fa4coa + 1-anteisopentadecanoyl-sn-glycerol 3-phosphate -> CoA + 1,2-dianteisopentadecanoyl-sn-glycerol 3-phosphate  (cytosol)
   Genes: peg_3327

278. anteisopentadecanoyl-phosphatidate cytidylyltransferase (rxn10224), EC 2.7.7.41
   1,2-dianteisopentadecanoyl-sn-glycerol 3-phosphate + CTP <-> PPi + CDP-1,2-dianteisopentadecanoylglycerol  (cytosol)
   Genes: peg_319

279. anteisopentadecanoyl-CDPdiacylglycerol-serine O-phosphatidyltransferase (rxn10230), EC 2.7.8.8
   L-Serine + CDP-1,2-dianteisopentadecanoylglycerol -> Dianteisopentadecanoylphosphatidylserine + H+ + CMP  (cytosol)
   Genes: peg_2876